A KEGG organism pathway
Organism: Rahnella aceris ZF458 (Prokaryotes > Bacteria > Enterobacteria > Rahnella) (part 1 of 3)
Projected from a reference pathway through KEGG orthologs, so not all of it need apply to this organism.

[Reaction sequence 1]
Step 1: L-Glutamate <=> L-Glutamyl-tRNA(Glu). tRNA(Glu) + L-Glutamate + ATP <=> L-Glutamyl-tRNA(Glu) + Diphosphate + AMP (R05578, EC 6.1.1.17). Catalysed by glutamyl-tRNA synthetase: gltX (JHW33_22325).
Step 2: L-Glutamyl-tRNA(Glu) <=> (S)-4-Amino-5-oxopentanoate. L-Glutamyl-tRNA(Glu) + NADPH + H+ <=> (S)-4-Amino-5-oxopentanoate + tRNA(Glu) + NADP+ (R04109, EC 1.2.1.70). Catalysed by glutamyl-tRNA reductase: hemA (JHW33_05445).
Step 3: (S)-4-Amino-5-oxopentanoate <=> 5-Aminolevulinate. 5-Aminolevulinate <=> (S)-4-Amino-5-oxopentanoate (R02272, EC 5.4.3.8). Catalysed by glutamate-1-semialdehyde 2,1-aminomutase: hemL (JHW33_12485).
Step 4: 5-Aminolevulinate <=> Porphobilinogen. 2 5-Aminolevulinate <=> Porphobilinogen + 2 H2O (R00036, EC 4.2.1.24). Catalysed by porphobilinogen synthase: hemB (JHW33_07645).
Step 5: Porphobilinogen <=> Hydroxymethylbilane. 4 Porphobilinogen + H2O <=> Hydroxymethylbilane + 4 Ammonia (R00084, EC 2.5.1.61). Catalysed by hydroxymethylbilane synthase: hemC (JHW33_15605).
Step 6: Hydroxymethylbilane <=> Uroporphyrinogen III. Hydroxymethylbilane <=> Uroporphyrinogen III + H2O (R03165, EC 4.2.1.75). Catalysed by uroporphyrinogen-III synthase: hemD (JHW33_15610).
Step 7: Uroporphyrinogen III <=> Coproporphyrinogen III. Uroporphyrinogen III <=> Coproporphyrinogen III + 4 CO2 (R03197, EC 4.1.1.37). Catalysed by uroporphyrinogen decarboxylase: hemE (JHW33_14965).
Step 8: Coproporphyrinogen III <=> Protoporphyrinogen IX. Coproporphyrinogen III + Oxygen <=> Protoporphyrinogen IX + 2 CO2 + 2 H2O (R03220, EC 1.3.3.3). Catalysed by coproporphyrinogen III oxidase: hemF (JHW33_22160). Alternatively: Coproporphyrinogen III + 2 S-Adenosyl-L-methionine <=> Protoporphyrinogen IX + 2 CO2 + 2 L-Methionine + 2 5'-Deoxyadenosine (R06895, EC 1.3.98.3). Catalysed by oxygen-independent coproporphyrinogen III oxidase: hemN (JHW33_16345).
Step 9: Protoporphyrinogen IX <=> Protoporphyrin. Protoporphyrinogen IX + 3 Quinone <=> Protoporphyrin + 3 Hydroquinone (R09489, EC 1.3.5.3). Catalysed by menaquinone-dependent protoporphyrinogen oxidase: hemG (JHW33_15115).
Step 10: Protoporphyrin <=> Heme. Protoporphyrin + Fe2+ <=> Heme + 2 H+ (R00310, EC 4.98.1.1). Catalysed by protoporphyrin/coproporphyrin ferrochelatase: hemH (JHW33_10750).

[Reaction sequence 2]
Step 1: Pyruvate <=> (S)-2-Acetolactate. (S)-2-Acetolactate + CO2 <=> 2 Pyruvate (R00226, EC 2.2.1.6). Catalysed by acetolactate synthase I/II/III large subunit: ilvI (JHW33_12915), alsS (JHW33_13510), JHW33_15760; acetolactate synthase I/III small subunit: ilvN (JHW33_12910); acetolactate synthase II small subunit: ilvM (JHW33_15755).
Step 2: (S)-2-Acetolactate <=> 3-Hydroxy-3-methyl-2-oxobutanoic acid (R05071, EC 1.1.1.86). Catalysed by ketol-acid reductoisomerase: ilvC (JHW33_15730).
Step 3: 3-Hydroxy-3-methyl-2-oxobutanoic acid <=> (R)-2,3-Dihydroxy-3-methylbutanoate. (R)-2,3-Dihydroxy-3-methylbutanoate + NADP+ <=> 3-Hydroxy-3-methyl-2-oxobutanoic acid + NADPH + H+ (R04440, EC 1.1.1.86). Catalysed by ketol-acid reductoisomerase: ilvC.
* Alternative to steps 2-3: (S)-2-Acetolactate => (R)-2,3-Dihydroxy-3-methylbutanoate. (R)-2,3-Dihydroxy-3-methylbutanoate + NADP+ <=> (S)-2-Acetolactate + NADPH + H+ (R04439, EC 1.1.1.86). Catalysed by ketol-acid reductoisomerase: ilvC.
Step 4: (R)-2,3-Dihydroxy-3-methylbutanoate <=> 3-Methyl-2-oxobutanoic acid. (R)-2,3-Dihydroxy-3-methylbutanoate <=> 3-Methyl-2-oxobutanoic acid + H2O (R04441, EC 4.2.1.9). Catalysed by dihydroxy-acid dehydratase: ilvD (JHW33_15745).
Step 5: 3-Methyl-2-oxobutanoic acid <=> L-Valine. L-Valine + 2-Oxoglutarate <=> 3-Methyl-2-oxobutanoic acid + L-Glutamate (R01214, EC 2.6.1.42). Catalysed by branched-chain amino acid aminotransferase: JHW33_15750.
Step 6: New starting compound: 2-Oxobutanoate <=> (S)-2-Aceto-2-hydroxybutanoate. Pyruvate + 2-Oxobutanoate <=> (S)-2-Aceto-2-hydroxybutanoate + CO2 (R08648, EC 2.2.1.6). Catalysed by acetolactate synthase I/II/III large subunit: ilvI, alsS, JHW33_15760; acetolactate synthase I/III small subunit: ilvN; acetolactate synthase II small subunit: ilvM.
Step 7: (S)-2-Aceto-2-hydroxybutanoate <=> (R)-3-Hydroxy-3-methyl-2-oxopentanoate (R05069, EC 1.1.1.86). Catalysed by ketol-acid reductoisomerase: ilvC.
Step 8: (R)-3-Hydroxy-3-methyl-2-oxopentanoate <=> (R)-2,3-Dihydroxy-3-methylpentanoate. (R)-2,3-Dihydroxy-3-methylpentanoate + NADP+ <=> (R)-3-Hydroxy-3-methyl-2-oxopentanoate + NADPH + H+ (R05068, EC 1.1.1.86). Catalysed by ketol-acid reductoisomerase: ilvC.
Step 9: (R)-2,3-Dihydroxy-3-methylpentanoate <=> (S)-3-Methyl-2-oxopentanoic acid. (R)-2,3-Dihydroxy-3-methylpentanoate <=> (S)-3-Methyl-2-oxopentanoic acid + H2O (R05070, EC 4.2.1.9). Catalysed by dihydroxy-acid dehydratase: ilvD.
Step 10: (S)-3-Methyl-2-oxopentanoic acid <=> L-Isoleucine. L-Isoleucine + 2-Oxoglutarate <=> (S)-3-Methyl-2-oxopentanoic acid + L-Glutamate (R02199, EC 2.6.1.42). Catalysed by branched-chain amino acid aminotransferase: JHW33_15750.

[Reaction sequence 3]
Step 1: 5-Phospho-alpha-D-ribose 1-diphosphate <=> 1-(5-Phospho-D-ribosyl)-ATP. 1-(5-Phospho-D-ribosyl)-ATP + Diphosphate <=> ATP + 5-Phospho-alpha-D-ribose 1-diphosphate (R01071, EC 2.4.2.17). Catalysed by ATP phosphoribosyltransferase: hisG (JHW33_03110).
Step 2: 1-(5-Phospho-D-ribosyl)-ATP <=> Phosphoribosyl-AMP. 1-(5-Phospho-D-ribosyl)-ATP + H2O <=> Phosphoribosyl-AMP + Diphosphate (R04035, EC 3.6.1.31). Catalysed by phosphoribosyl-AMP cyclohydrolase / phosphoribosyl-ATP pyrophosphohydrolase: JHW33_03075.
Step 3: Phosphoribosyl-AMP <=> 5-(5-Phospho-D-ribosylaminoformimino)-1-(5-phosphoribosyl)-imidazole-4-carboxamide. Phosphoribosyl-AMP + H2O <=> 5-(5-Phospho-D-ribosylaminoformimino)-1-(5-phosphoribosyl)-imidazole-4-carboxamide (R04037, EC 3.5.4.19). Catalysed by phosphoribosyl-AMP cyclohydrolase / phosphoribosyl-ATP pyrophosphohydrolase: JHW33_03075.
Step 4: 5-(5-Phospho-D-ribosylaminoformimino)-1-(5-phosphoribosyl)-imidazole-4-carboxamide <=> N-(5'-Phospho-D-1'-ribulosylformimino)-5-amino-1-(5''-phospho-D-ribosyl)-4-imidazolecarboxamide (R04640, EC 5.3.1.16). Catalysed by phosphoribosylformimino-5-aminoimidazole carboxamide ribotide isomerase: hisA (JHW33_03085).
Step 5: N-(5'-Phospho-D-1'-ribulosylformimino)-5-amino-1-(5''-phospho-D-ribosyl)-4-imidazolecarboxamide <=> D-erythro-1-(Imidazol-4-yl)glycerol 3-phosphate. N-(5'-Phospho-D-1'-ribulosylformimino)-5-amino-1-(5''-phospho-D-ribosyl)-4-imidazolecarboxamide + L-Glutamine <=> D-erythro-1-(Imidazol-4-yl)glycerol 3-phosphate + 1-(5'-Phosphoribosyl)-5-amino-4-imidazolecarboxamide + L-Glutamate (R04558, EC 4.3.2.10). Catalysed by imidazole glycerol-phosphate synthase subunit HisF: hisF (JHW33_03080); imidazole glycerol-phosphate synthase subunit HisH: hisH (JHW33_03090).
Step 6: D-erythro-1-(Imidazol-4-yl)glycerol 3-phosphate <=> 3-(Imidazol-4-yl)-2-oxopropyl phosphate. D-erythro-1-(Imidazol-4-yl)glycerol 3-phosphate <=> 3-(Imidazol-4-yl)-2-oxopropyl phosphate + H2O (R03457, EC 4.2.1.19). Catalysed by imidazoleglycerol-phosphate dehydratase / histidinol-phosphatase: hisB (JHW33_03095).
Step 7: 3-(Imidazol-4-yl)-2-oxopropyl phosphate <=> L-Histidinol phosphate. L-Histidinol phosphate + 2-Oxoglutarate <=> 3-(Imidazol-4-yl)-2-oxopropyl phosphate + L-Glutamate (R03243, EC 2.6.1.9). Catalysed by histidinol-phosphate aminotransferase: hisC (JHW33_03100), hisC (JHW33_05995).
Step 8: L-Histidinol phosphate <=> L-Histidinol. L-Histidinol phosphate + H2O <=> L-Histidinol + Orthophosphate (R03013, EC 3.1.3.15). Catalysed by imidazoleglycerol-phosphate dehydratase / histidinol-phosphatase: hisB; histidinol-phosphatase: JHW33_14850.
Step 9: L-Histidinol <=> L-Histidinal. L-Histidinol + NAD+ <=> L-Histidinal + NADH + H+ (R03012, EC 1.1.1.23). Catalysed by histidinol dehydrogenase: hisD (JHW33_03105), hisD (JHW33_05970).
Step 10: L-Histidinal <=> L-Histidine. L-Histidinal + H2O + NAD+ <=> L-Histidine + NADH + H+ (R01163, EC 1.1.1.23). Catalysed by histidinol dehydrogenase: hisD.

[Reaction sequence 4]
Step 1: GTP <=> 2,5-Diamino-6-(5-phospho-D-ribosylamino)pyrimidin-4(3H)-one. GTP + 4 H2O <=> Formate + 2,5-Diamino-6-(5-phospho-D-ribosylamino)pyrimidin-4(3H)-one + 2 Orthophosphate (R00425, EC 3.5.4.25). Catalysed by GTP cyclohydrolase II: ribA (JHW33_04175).
Step 2: 2,5-Diamino-6-(5-phospho-D-ribosylamino)pyrimidin-4(3H)-one <=> 5-Amino-6-(5'-phosphoribosylamino)uracil. 2,5-Diamino-6-(5-phospho-D-ribosylamino)pyrimidin-4(3H)-one + H2O <=> 5-Amino-6-(5'-phosphoribosylamino)uracil + Ammonia (R03459, EC 3.5.4.26). Catalysed by diaminohydroxyphosphoribosylaminopyrimidine deaminase / 5-amino-6-(5-phosphoribosylamino)uracil reductase: ribD (JHW33_11095).
Step 3: 5-Amino-6-(5'-phosphoribosylamino)uracil <=> 5-Amino-6-(5'-phospho-D-ribitylamino)uracil. 5-Amino-6-(5'-phospho-D-ribitylamino)uracil + NADP+ <=> 5-Amino-6-(5'-phosphoribosylamino)uracil + NADPH + H+ (R03458, EC 1.1.1.193). Catalysed by diaminohydroxyphosphoribosylaminopyrimidine deaminase / 5-amino-6-(5-phosphoribosylamino)uracil reductase: ribD.
Step 4: 5-Amino-6-(5'-phospho-D-ribitylamino)uracil <=> 5-Amino-6-(1-D-ribitylamino)uracil. 5-Amino-6-(5'-phospho-D-ribitylamino)uracil + H2O <=> 5-Amino-6-(1-D-ribitylamino)uracil + Orthophosphate (R07280, EC 3.1.3.104). Catalysed by FMN hydrolase / 5-amino-6-(5-phospho-D-ribitylamino)uracil phosphatase: JHW33_24525; FMN hydrolase / 5-amino-6-(5-phospho-D-ribitylamino)uracil phosphatase: yigB (JHW33_15575).
Step 5: New starting compound: D-Ribulose 5-phosphate <=> L-3,4-Dihydroxybutan-2-one 4-phosphate. D-Ribulose 5-phosphate <=> L-3,4-Dihydroxybutan-2-one 4-phosphate + Formate (R07281, EC 4.1.99.12). Catalysed by 3,4-dihydroxy 2-butanone 4-phosphate synthase: ribB (JHW33_19735).
Step 6: 5-Amino-6-(1-D-ribitylamino)uracil + L-3,4-Dihydroxybutan-2-one 4-phosphate <=> 6,7-Dimethyl-8-(D-ribityl)lumazine. 5-Amino-6-(1-D-ribitylamino)uracil + L-3,4-Dihydroxybutan-2-one 4-phosphate <=> 6,7-Dimethyl-8-(D-ribityl)lumazine + 2 H2O + Orthophosphate (R04457, EC 2.5.1.78). Catalysed by 6,7-dimethyl-8-ribityllumazine synthase: ribE (JHW33_11090).
Step 7: 6,7-Dimethyl-8-(D-ribityl)lumazine <=> Riboflavin. 2 6,7-Dimethyl-8-(D-ribityl)lumazine <=> Riboflavin + 5-Amino-6-(1-D-ribitylamino)uracil (R00066, EC 2.5.1.9). Catalysed by riboflavin synthase: JHW33_07905.
Step 8: Riboflavin <=> FMN. ATP + Riboflavin <=> ADP + FMN (R00549, EC 2.7.1.26). Catalysed by riboflavin kinase / FMN adenylyltransferase: ribF (JHW33_13130).
Step 9: FMN <=> FAD. ATP + FMN <=> Diphosphate + FAD (R00161, EC 2.7.7.2). Catalysed by riboflavin kinase / FMN adenylyltransferase: ribF.

[Reaction sequence 5]
Step 1: Chorismate <=> Isochorismate (R01717, EC 5.4.4.2). Catalysed by menaquinone-specific isochorismate synthase: menF (JHW33_00890).
Step 2: Isochorismate <=> 2-Succinyl-5-enolpyruvyl-6-hydroxy-3-cyclohexene-1-carboxylate. Isochorismate + 2-Oxoglutarate <=> 2-Succinyl-5-enolpyruvyl-6-hydroxy-3-cyclohexene-1-carboxylate + CO2 (R08165, EC 2.2.1.9). Catalysed by 2-succinyl-5-enolpyruvyl-6-hydroxy-3-cyclohexene-1-carboxylate synthase: menD (JHW33_00895).
Step 3: 2-Succinyl-5-enolpyruvyl-6-hydroxy-3-cyclohexene-1-carboxylate <=> (1R,6R)-6-Hydroxy-2-succinylcyclohexa-2,4-diene-1-carboxylate. 2-Succinyl-5-enolpyruvyl-6-hydroxy-3-cyclohexene-1-carboxylate <=> (1R,6R)-6-Hydroxy-2-succinylcyclohexa-2,4-diene-1-carboxylate + Pyruvate (R08166, EC 4.2.99.20). Catalysed by 2-succinyl-6-hydroxy-2,4-cyclohexadiene-1-carboxylate synthase: menH (JHW33_00900).
Step 4: (1R,6R)-6-Hydroxy-2-succinylcyclohexa-2,4-diene-1-carboxylate <=> 2-Succinylbenzoate. 2-Succinylbenzoate + H2O <=> (1R,6R)-6-Hydroxy-2-succinylcyclohexa-2,4-diene-1-carboxylate (R04031, EC 4.2.1.113). Catalysed by o-succinylbenzoate synthase: menC (JHW33_00910).
Step 5: 2-Succinylbenzoate <=> 2-Succinylbenzoyl-CoA. ATP + 2-Succinylbenzoate + CoA <=> AMP + Diphosphate + 2-Succinylbenzoyl-CoA (R04030, EC 6.2.1.26). Catalysed by o-succinylbenzoate---CoA ligase: menE (JHW33_00915).
Step 6: 2-Succinylbenzoyl-CoA <=> 1,4-Dihydroxy-2-naphthoyl-CoA. 2-Succinylbenzoyl-CoA <=> 1,4-Dihydroxy-2-naphthoyl-CoA + H2O (R07263, EC 4.1.3.36). Catalysed by naphthoate synthase: menB (JHW33_00905).
Step 7: 1,4-Dihydroxy-2-naphthoyl-CoA <=> 1,4-Dihydroxy-2-naphthoate. 1,4-Dihydroxy-2-naphthoyl-CoA + H2O <=> 1,4-Dihydroxy-2-naphthoate + CoA (R07262, EC 3.1.2.28). Catalysed by 1,4-dihydroxy-2-naphthoyl-CoA hydrolase: JHW33_07975.
Step 8: 1,4-Dihydroxy-2-naphthoate + all-trans-Polyprenyl diphosphate <=> Demethylmenaquinol. all-trans-Polyprenyl diphosphate + 1,4-Dihydroxy-2-naphthoate <=> Demethylmenaquinol + Diphosphate + CO2 (R10757, EC 2.5.1.74). Catalysed by 1,4-dihydroxy-2-naphthoate polyprenyltransferase: JHW33_15970.
Step 9: Demethylmenaquinol <=> Menaquinol. Demethylmenaquinol + S-Adenosyl-L-methionine <=> Menaquinol + S-Adenosyl-L-homocysteine (R09736, EC 2.1.1.163). Catalysed by demethylmenaquinone methyltransferase / 2-methoxy-6-polyprenyl-1,4-benzoquinol methylase: ubiE (JHW33_15195).

[Reaction sequence 6]
Step 1: Chorismate <=> 4-Hydroxybenzoate. 4-Hydroxybenzoate + Pyruvate <=> Chorismate (R01302, EC 4.1.3.40). Catalysed by chorismate lyase: ubiC (JHW33_14820).
Step 2: 4-Hydroxybenzoate + all-trans-Polyprenyl diphosphate <=> 4-Hydroxy-3-polyprenylbenzoate. all-trans-Polyprenyl diphosphate + 4-Hydroxybenzoate <=> 4-Hydroxy-3-polyprenylbenzoate + Diphosphate (R05000, EC 2.5.1.39). Catalysed by 4-hydroxybenzoate polyprenyltransferase: ubiA (JHW33_14815).
Step 3: 4-Hydroxy-3-polyprenylbenzoate <=> 2-Polyprenylphenol. 2-Polyprenylphenol + CO2 <=> 4-Hydroxy-3-polyprenylbenzoate (R04985, EC 4.1.1.98). Catalysed by 4-hydroxy-3-polyprenylbenzoate decarboxylase: ubiD (JHW33_15150); flavin prenyltransferase: JHW33_00685.
Step 4: 2-Polyprenylphenol <=> 2-Polyprenyl-6-hydroxyphenol. 2-Polyprenylphenol + NADPH + H+ + Oxygen <=> 2-Polyprenyl-6-hydroxyphenol + NADP+ + H2O (R08768, EC 1.14.13.240). Catalysed by 2-polyprenylphenol 6-hydroxylase: ubiI (JHW33_11740).
Step 5: 2-Polyprenyl-6-hydroxyphenol <=> 2-Polyprenyl-6-methoxyphenol. 2-Polyprenyl-6-hydroxyphenol + S-Adenosyl-L-methionine <=> 2-Polyprenyl-6-methoxyphenol + S-Adenosyl-L-homocysteine (R08769, EC 2.1.1.222). Catalysed by 2-polyprenyl-6-hydroxyphenyl methylase / 3-demethylubiquinone-9 3-methyltransferase: ubiG (JHW33_00955).
Step 6: 2-Polyprenyl-6-methoxyphenol <=> 2-Methoxy-6-all-trans-polyprenyl-1,4-benzoquinol. 2-Polyprenyl-6-methoxyphenol + Oxygen <=> 2-Methoxy-6-all-trans-polyprenyl-1,4-benzoquinol + H2O (R12658, EC 1.14.13.-). Catalysed by 2-octaprenyl-6-methoxyphenol hydroxylase: ubiH (JHW33_11745).
Step 7: 2-Methoxy-6-all-trans-polyprenyl-1,4-benzoquinol <=> 5-Methoxy-2-methyl-3-(all-trans-polyprenyl)benzene-1,4-diol. S-Adenosyl-L-methionine + 2-Methoxy-6-all-trans-polyprenyl-1,4-benzoquinol <=> S-Adenosyl-L-homocysteine + 5-Methoxy-2-methyl-3-(all-trans-polyprenyl)benzene-1,4-diol (R09737, EC 2.1.1.201). Catalysed by demethylmenaquinone methyltransferase / 2-methoxy-6-polyprenyl-1,4-benzoquinol methylase: ubiE.
Step 8: 5-Methoxy-2-methyl-3-(all-trans-polyprenyl)benzene-1,4-diol <=> 3-Demethylubiquinol. 5-Methoxy-2-methyl-3-(all-trans-polyprenyl)benzene-1,4-diol + Reduced acceptor + Oxygen <=> 3-Demethylubiquinol + Acceptor + H2O (R12067, EC 1.14.99.60). Catalysed by 3-demethoxyubiquinol 3-hydroxylase: ubiF (JHW33_10170).
Step 9: 3-Demethylubiquinol <=> Ubiquinol. S-Adenosyl-L-methionine + 3-Demethylubiquinol <=> S-Adenosyl-L-homocysteine + Ubiquinol (R12657, EC 2.1.1.64). Catalysed by 2-polyprenyl-6-hydroxyphenyl methylase / 3-demethylubiquinone-9 3-methyltransferase: ubiG.

[Reaction sequence 7]
Step 1: D-Glyceraldehyde 3-phosphate + Pyruvate <=> 1-Deoxy-D-xylulose 5-phosphate. Pyruvate + D-Glyceraldehyde 3-phosphate <=> 1-Deoxy-D-xylulose 5-phosphate + CO2 (R05636, EC 2.2.1.7). Catalysed by 1-deoxy-D-xylulose-5-phosphate synthase: dxs (JHW33_11065).
Step 2: 1-Deoxy-D-xylulose 5-phosphate <=> 2-C-Methyl-D-erythritol 4-phosphate. 2-C-Methyl-D-erythritol 4-phosphate + NADP+ <=> 1-Deoxy-D-xylulose 5-phosphate + NADPH + H+ (R05688, EC 1.1.1.267). Catalysed by 1-deoxy-D-xylulose-5-phosphate reductoisomerase: ispC (JHW33_21020).
Step 3: 2-C-Methyl-D-erythritol 4-phosphate <=> 4-(Cytidine 5'-diphospho)-2-C-methyl-D-erythritol. 2-C-Methyl-D-erythritol 4-phosphate + CTP <=> 4-(Cytidine 5'-diphospho)-2-C-methyl-D-erythritol + Diphosphate (R05633, EC 2.7.7.60). Catalysed by 2-C-methyl-D-erythritol 4-phosphate cytidylyltransferase: ispD (JHW33_20005).
Step 4: 4-(Cytidine 5'-diphospho)-2-C-methyl-D-erythritol <=> 2-Phospho-4-(cytidine 5'-diphospho)-2-C-methyl-D-erythritol. 4-(Cytidine 5'-diphospho)-2-C-methyl-D-erythritol + ATP <=> 2-Phospho-4-(cytidine 5'-diphospho)-2-C-methyl-D-erythritol + ADP (R05634, EC 2.7.1.148). Catalysed by 4-diphosphocytidyl-2-C-methyl-D-erythritol kinase: ispE (JHW33_05435).
Step 5: 2-Phospho-4-(cytidine 5'-diphospho)-2-C-methyl-D-erythritol <=> 2-C-Methyl-D-erythritol 2,4-cyclodiphosphate. 2-Phospho-4-(cytidine 5'-diphospho)-2-C-methyl-D-erythritol <=> 2-C-Methyl-D-erythritol 2,4-cyclodiphosphate + CMP (R05637, EC 4.6.1.12). Catalysed by 2-C-methyl-D-erythritol 2,4-cyclodiphosphate synthase: ispF (JHW33_20010).
Step 6: 2-C-Methyl-D-erythritol 2,4-cyclodiphosphate <=> 1-Hydroxy-2-methyl-2-butenyl 4-diphosphate. 2-C-Methyl-D-erythritol 2,4-cyclodiphosphate + 2 Reduced ferredoxin <=> 1-Hydroxy-2-methyl-2-butenyl 4-diphosphate + H2O + 2 Oxidized ferredoxin (R08689, EC 1.17.7.1). Catalysed by (E)-4-hydroxy-3-methylbut-2-enyl-diphosphate synthase: ispG (JHW33_21925). Alternatively: 1-Hydroxy-2-methyl-2-butenyl 4-diphosphate + H2O + Oxidized flavodoxin <=> 2-C-Methyl-D-erythritol 2,4-cyclodiphosphate + Reduced flavodoxin (R10859, EC 1.17.7.3). Catalysed by (E)-4-hydroxy-3-methylbut-2-enyl-diphosphate synthase: ispG.
Step 7: 1-Hydroxy-2-methyl-2-butenyl 4-diphosphate <=> Isopentenyl diphosphate. 1-Hydroxy-2-methyl-2-butenyl 4-diphosphate + 2 Reduced ferredoxin + 2 H+ <=> Isopentenyl diphosphate + 2 Oxidized ferredoxin + H2O (R05884, EC 1.17.7.4). Catalysed by 4-hydroxy-3-methylbut-2-en-1-yl diphosphate reductase: ispH (JHW33_13110).
Step 8: Isopentenyl diphosphate <=> Dimethylallyl diphosphate (R01123, EC 5.3.3.2). Catalysed by isopentenyl-diphosphate Delta-isomerase: idi (JHW33_23560).

[Reaction sequence 8]
Step 1: L-Glutamyl-tRNA(Glu) <=> (S)-4-Amino-5-oxopentanoate. Reaction R04109 (hemA), as in step 2 of reaction sequence 1.
Step 2: (S)-4-Amino-5-oxopentanoate <=> 5-Aminolevulinate. Reaction R02272 (hemL), as in step 3 of reaction sequence 1.
Step 3: 5-Aminolevulinate <=> Porphobilinogen. Reaction R00036 (hemB), as in step 4 of reaction sequence 1.
Step 4: Porphobilinogen <=> Hydroxymethylbilane. Reaction R00084 (hemC), as in step 5 of reaction sequence 1.
Step 5: Hydroxymethylbilane <=> Uroporphyrinogen III. Reaction R03165 (hemD), as in step 6 of reaction sequence 1.
Step 6: Uroporphyrinogen III <=> Precorrin 2. 2 S-Adenosyl-L-methionine + Uroporphyrinogen III <=> 2 S-Adenosyl-L-homocysteine + Precorrin 2 (R03194, EC 2.1.1.107). Catalysed by uroporphyrin-III C-methyltransferase / precorrin-2 dehydrogenase / sirohydrochlorin ferrochelatase: cobA (JHW33_17980), cobA (JHW33_19975); uroporphyrin-III C-methyltransferase: cobA (JHW33_04985); uroporphyrin-III C-methyltransferase: hemX (JHW33_15615).
Step 7: Precorrin 2 <=> Sirohydrochlorin. Precorrin 2 + NAD+ <=> Sirohydrochlorin + NADH + H+ (R03947, EC 1.3.1.76). Catalysed by uroporphyrin-III C-methyltransferase / precorrin-2 dehydrogenase / sirohydrochlorin ferrochelatase: cobA.
Step 8: Sirohydrochlorin <=> Siroheme. Siroheme + 2 H+ <=> Fe2+ + Sirohydrochlorin (R02864, EC 4.99.1.4). Catalysed by uroporphyrin-III C-methyltransferase / precorrin-2 dehydrogenase / sirohydrochlorin ferrochelatase: cobA.

[Reaction sequence 9]
Step 1: Phosphoenolpyruvate + D-Erythrose 4-phosphate <=> 2-Dehydro-3-deoxy-D-arabino-heptonate 7-phosphate. Phosphoenolpyruvate + D-Erythrose 4-phosphate + H2O <=> 2-Dehydro-3-deoxy-D-arabino-heptonate 7-phosphate + Orthophosphate (R01826, EC 2.5.1.54). Catalysed by 3-deoxy-7-phosphoheptulonate synthase: JHW33_08005, aroG (JHW33_09820), JHW33_20275.
Step 2: 2-Dehydro-3-deoxy-D-arabino-heptonate 7-phosphate <=> 3-Dehydroquinate. 2-Dehydro-3-deoxy-D-arabino-heptonate 7-phosphate <=> 3-Dehydroquinate + Orthophosphate (R03083, EC 4.2.3.4). Catalysed by 3-dehydroquinate synthase: aroB (JHW33_17940).
Step 3: 3-Dehydroquinate <=> 3-Dehydroshikimate. 3-Dehydroquinate <=> 3-Dehydroshikimate + H2O (R03084, EC 4.2.1.10). Catalysed by 3-dehydroquinate dehydratase II: aroQ (JHW33_03855), aroQ (JHW33_14415).
Step 4: 3-Dehydroshikimate <=> Shikimate. Shikimate + NADP+ <=> 3-Dehydroshikimate + NADPH + H+ (R02413, EC 1.1.1.25). Catalysed by shikimate dehydrogenase: JHW33_12425, aroE (JHW33_18510).
Step 5: Shikimate <=> Shikimate 3-phosphate. ATP + Shikimate <=> ADP + Shikimate 3-phosphate (R02412, EC 2.7.1.71). Catalysed by shikimate kinase: aroL (JHW33_11260), aroK (JHW33_17935).
Step 6: Shikimate 3-phosphate <=> 5-O-(1-Carboxyvinyl)-3-phosphoshikimate. Phosphoenolpyruvate + Shikimate 3-phosphate <=> Orthophosphate + 5-O-(1-Carboxyvinyl)-3-phosphoshikimate (R03460, EC 2.5.1.19). Catalysed by 3-phosphoshikimate 1-carboxyvinyltransferase: aroA (JHW33_01780).
Step 7: 5-O-(1-Carboxyvinyl)-3-phosphoshikimate <=> Chorismate. 5-O-(1-Carboxyvinyl)-3-phosphoshikimate <=> Chorismate + Orthophosphate (R01714, EC 4.2.3.5). Catalysed by chorismate synthase: aroC (JHW33_00565).

[Reaction sequence 10]
Step 1: Chorismate <=> Anthranilate. Chorismate + Ammonia <=> Anthranilate + Pyruvate + H2O (R00985, EC 4.1.3.27). Catalysed by anthranilate synthase component I: JHW33_04100; anthranilate synthase component II: JHW33_04095. Alternatively: Chorismate + L-Glutamine <=> Anthranilate + Pyruvate + L-Glutamate (R00986, EC 4.1.3.27). Catalysed by anthranilate synthase component I: JHW33_04100; anthranilate synthase component II: JHW33_04095.
Step 2: Anthranilate <=> N-(5-Phospho-D-ribosyl)anthranilate. N-(5-Phospho-D-ribosyl)anthranilate + Diphosphate <=> Anthranilate + 5-Phospho-alpha-D-ribose 1-diphosphate (R01073, EC 2.4.2.18). Catalysed by anthranilate phosphoribosyltransferase: trpD (JHW33_04090).
Step 3: N-(5-Phospho-D-ribosyl)anthranilate <=> 1-(2-Carboxyphenylamino)-1-deoxy-D-ribulose 5-phosphate (R03509, EC 5.3.1.24). Catalysed by indole-3-glycerol phosphate synthase / phosphoribosylanthranilate isomerase: trpCF (JHW33_04085).
Step 4: 1-(2-Carboxyphenylamino)-1-deoxy-D-ribulose 5-phosphate <=> Indoleglycerol phosphate. 1-(2-Carboxyphenylamino)-1-deoxy-D-ribulose 5-phosphate <=> Indoleglycerol phosphate + CO2 + H2O (R03508, EC 4.1.1.48). Catalysed by indole-3-glycerol phosphate synthase / phosphoribosylanthranilate isomerase: trpCF.
Step 5: Indoleglycerol phosphate <=> L-Tryptophan. L-Serine + Indoleglycerol phosphate <=> L-Tryptophan + D-Glyceraldehyde 3-phosphate + H2O (R02722, EC 4.2.1.20). Catalysed by tryptophan synthase alpha chain: trpA (JHW33_04075); tryptophan synthase beta chain: trpB (JHW33_04080).

[Reaction sequence 11]
Step 1: Acetyl-CoA + Oxaloacetate <=> Citrate. Citrate + CoA <=> Acetyl-CoA + H2O + Oxaloacetate (R00351, EC 2.3.3.1). Catalysed by citrate synthase: JHW33_09960.
Step 2: Citrate <=> cis-Aconitate. Citrate <=> cis-Aconitate + H2O (R01325, EC 4.2.1.3). Catalysed by aconitate hydratase: acnA (JHW33_04170); aconitate hydratase 2 / 2-methylisocitrate dehydratase: acnB (JHW33_12660).
Step 3: cis-Aconitate <=> Isocitrate. Isocitrate <=> cis-Aconitate + H2O (R01900, EC 4.2.1.3). Catalysed by aconitate hydratase: acnA; aconitate hydratase 2 / 2-methylisocitrate dehydratase: acnB.
Step 4: Isocitrate <=> Glyoxylate. Isocitrate <=> Succinate + Glyoxylate (R00479, EC 4.1.3.1). Catalysed by isocitrate/methylisocitrate lyase: aceA (JHW33_14900).
Step 5: Acetyl-CoA + Glyoxylate <=> (S)-Malate. (S)-Malate + CoA <=> Acetyl-CoA + H2O + Glyoxylate (R00472, EC 2.3.3.9). Catalysed by malate synthase: aceB (JHW33_14905).
Step 6: (S)-Malate <=> Oxaloacetate. (S)-Malate + NAD+ <=> Oxaloacetate + NADH + H+ (R00342, EC 1.1.1.37). Catalysed by malate dehydrogenase: mdh (JHW33_18970).

[Reaction sequence 12]
Step 1: L-Aspartate <=> 4-Phospho-L-aspartate. ATP + L-Aspartate <=> ADP + 4-Phospho-L-aspartate (R00480, EC 2.7.2.4). Catalysed by aspartate kinase: lysC (JHW33_14835); bifunctional aspartokinase / homoserine dehydrogenase 1: thrA (JHW33_13200); bifunctional aspartokinase / homoserine dehydrogenase 2: JHW33_15925.
Step 2: 4-Phospho-L-aspartate <=> L-Aspartate 4-semialdehyde. L-Aspartate 4-semialdehyde + Orthophosphate + NADP+ <=> 4-Phospho-L-aspartate + NADPH + H+ (R02291, EC 1.2.1.11). Catalysed by aspartate-semialdehyde dehydrogenase: asd (JHW33_17625).
Step 3: L-Aspartate 4-semialdehyde <=> L-Homoserine. L-Homoserine + NAD+ <=> L-Aspartate 4-semialdehyde + NADH + H+ (R01773, EC 1.1.1.3). Catalysed by bifunctional aspartokinase / homoserine dehydrogenase 1: thrA; bifunctional aspartokinase / homoserine dehydrogenase 2: JHW33_15925. Alternatively: L-Homoserine + NADP+ <=> L-Aspartate 4-semialdehyde + NADPH + H+ (R01775, EC 1.1.1.3). Catalysed by bifunctional aspartokinase / homoserine dehydrogenase 1: thrA; bifunctional aspartokinase / homoserine dehydrogenase 2: JHW33_15925.
Step 4: L-Homoserine <=> O-Phospho-L-homoserine. ATP + L-Homoserine <=> ADP + O-Phospho-L-homoserine (R01771, EC 2.7.1.39). Catalysed by homoserine kinase: thrB (JHW33_13195).
Step 5: O-Phospho-L-homoserine <=> L-Threonine. O-Phospho-L-homoserine + H2O <=> L-Threonine + Orthophosphate (R01466, EC 4.2.3.1). Catalysed by threonine synthase: thrC (JHW33_13190).

[Reaction sequence 13]
Step 1: D-Glucose 1-phosphate <=> ADP-glucose. ATP + D-Glucose 1-phosphate <=> Diphosphate + ADP-glucose (R00948, EC 2.7.7.27). Catalysed by glucose-1-phosphate adenylyltransferase: glgC (JHW33_17640).
Step 2: ADP-glucose <=> Amylose. ADP-glucose + Amylose <=> ADP + Amylose (R02421, EC 2.4.1.21). Catalysed by starch synthase: glgA (JHW33_17645).
Step 3: Amylose <=> Starch (R02110, EC 2.4.1.18). Catalysed by 1,4-alpha-glucan branching enzyme: glgB (JHW33_17630).
Step 4: Starch <=> Maltodextrin. Starch + n H2O <=> (n+1) Maltodextrin (R11261, EC 3.2.1.68). Catalysed by isoamylase: glgX (JHW33_05595).
Step 5: Maltodextrin <=> 1-alpha-D-[(1->4)-alpha-D-Glucosyl](n-1)-alpha-D-glucopyranoside (R01824, EC 5.4.99.15). Catalysed by (1->4)-alpha-D-glucan 1-alpha-D-glucosylmutase: treY (JHW33_24840).
Step 6: 1-alpha-D-[(1->4)-alpha-D-Glucosyl](n-1)-alpha-D-glucopyranoside <=> alpha,alpha-Trehalose. 1-alpha-D-[(1->4)-alpha-D-Glucosyl](n-1)-alpha-D-glucopyranoside + H2O <=> alpha,alpha-Trehalose + Maltodextrin (R11256, EC 3.2.1.141). Catalysed by maltooligosyltrehalose trehalohydrolase: treZ (JHW33_24835).

[Reaction sequence 14]
Step 1: L-Valine <=> 3-Methyl-2-oxobutanoic acid. Reaction R01214 (JHW33_15750), as in step 5 of reaction sequence 2.
Step 2: 3-Methyl-2-oxobutanoic acid <=> 2-Dehydropantoate. 5,10-Methylenetetrahydrofolate + 3-Methyl-2-oxobutanoic acid + H2O <=> Tetrahydrofolate + 2-Dehydropantoate (R01226, EC 2.1.2.11). Catalysed by 3-methyl-2-oxobutanoate hydroxymethyltransferase: panB (JHW33_12560).
Step 3: 2-Dehydropantoate <=> (R)-Pantoate. (R)-Pantoate + NADP+ <=> 2-Dehydropantoate + NADPH + H+ (R02472, EC 1.1.1.169). Catalysed by 2-dehydropantoate 2-reductase: panE (JHW33_11040), JHW33_23520, panE (JHW33_25370).
Step 4: New starting compound: L-Aspartate <=> beta-Alanine. L-Aspartate <=> beta-Alanine + CO2 (R00489, EC 4.1.1.11). Catalysed by aspartate 1-decarboxylase: panD (JHW33_12570).
Step 5: (R)-Pantoate + beta-Alanine <=> Pantothenate. ATP + (R)-Pantoate + beta-Alanine <=> AMP + Diphosphate + Pantothenate (R02473, EC 6.3.2.1). Catalysed by pantoate--beta-alanine ligase: panC (JHW33_12565).

[Reaction sequence 15]
Step 1: 3-Methyl-2-oxobutanoic acid + Acetyl-CoA <=> alpha-Isopropylmalate. alpha-Isopropylmalate + CoA <=> Acetyl-CoA + 3-Methyl-2-oxobutanoic acid + H2O (R01213, EC 2.3.3.13). Catalysed by 2-isopropylmalate synthase: leuA (JHW33_09235), leuA (JHW33_12935).

This pathway is Biosynthesis of secondary metabolites - Rahnella aceris ZF458.
KEGG pathway race01110
Class: Pathway map
